Aminobenzoate degradation in Bacteroides thetaiotaomicron
Subsystem of Bacteroides_thetaiotaomicron_VPI_5482.mat&Lactobacillus_plantarum_JDM1.mat (Aruldoss-Immanuel/Community_model), a genome-scale metabolic model of Bacteroides thetaiotaomicron. It holds 3 reactions and 5 genes.

reaction | equation | compartment | EC | gene rule | PMID
4-Nitrophenyl phosphate phosphohydrolase | 4-nitrophenyl phosphate(2-) + H2O => H+ + phosphate + 4-Hydroxynitrobenzene, p-Nitrophenol | c org1 | - | 6666666.58896.peg.3955_org1 or 6666666.58896.peg.34_org1 or 6666666.58896.peg.4652_org1 | -
Acylamide aminohydrolase | Benzamide + H2O => benzoate + Ammonium | c org1 | - | 6666666.58896.peg.920_org1 | -
Acylamide aminohydrolase | Benzamide + H2O => benzoate + Ammonium | c org2 | - | 644042.15.peg.366_org2 | -